Genome-scale model of Yarrowia lipolytica W29 (yhong075-sketch/iyali26_gem): Transport, mitochondrial membrane
Organism: Yarrowia lipolytica
9 reactions.

1. H2O transport, cytoplasm-mitochondrial membrane (R1665)
   H2O [cytoplasm] <-> H2O [mitochondrial membrane]

2. carbon dioxide transport, cytoplasm-mitochondrial membrane (R1666)
   CO2 [cytoplasm] <-> CO2 [mitochondrial membrane]

3. palmitoleoyl-CoA transport, cytoplasm-mitochondrial membrane (R1667)
   palmitoleoyl-CoA [cytoplasm] <-> palmitoleoyl-CoA [mitochondrial membrane]

4. oleoyl-CoA transport, cytoplasm-mitochondrial membrane (R1668)
   oleoyl-CoA [cytoplasm] <-> oleoyl-CoA [mitochondrial membrane]

5. palmitate transport, mitochondrial membrane-cytoplasm (R1669)
   palmitate [mitochondrial membrane] <-> palmitate [cytoplasm]

6. stearate transport, mitochondrial membrane-cytoplasm (R1670)
   stearate [mitochondrial membrane] <-> stearate [cytoplasm]

7. coenzyme A transport, mitochondrial membrane-cytoplasm (R1671)
   CoA [mitochondrial membrane] <-> CoA [cytoplasm]

8. diglyceride transport, mitochondrial membrane-cytoplasm (R1784)
   diglyceride [mitochondrial membrane] <-> diglyceride [cytoplasm]

9. linoleoyl-CoA transport, cytoplasm-mitochondrial membrane (R1880)
   linoleoyl-CoA [cytoplasm] <-> linoleoyl-CoA [mitochondrial membrane]